Path2Models BMID000000142808: Inositol phosphate metabolism
Organism: Borrelia afzelii (strain PKo)
4 reactions and 2 genes.
The model assigns no subsystems; reactions are grouped by the KEGG pathway of their KEGG reaction, so a group may be only a fragment of its pathway. Arrows are two-way because the pipeline did not curate directions.

reaction | equation | compartment | EC | gene rule | PMID
D-glyceraldehyde-3-phosphate aldose-ketose-isomerase | glycerone phosphate <-> D-glyceraldehyde 3-phosphate | intracellular | 5.3.1.1 | BafPKo_0054 | -
1D-myo-Inositol 4-phosphate phosphohydrolase | H2O + 1D-myo-inositol 4-phosphate(2-) <-> myo-inositol + phosphate | intracellular | 3.1.3.25 | BafPKo_0537 | -
1D-myo-Inositol 3-phosphate phosphohydrolase | H2O + 1D-myo-inositol 3-phosphate(2-) <-> myo-inositol + phosphate | intracellular | 3.1.3.25 | BafPKo_0537 | -
1D-myo-Inositol 1-phosphate phosphohydrolase | H2O + 1D-myo-inositol 1-phosphate(2-) <-> myo-inositol + phosphate | intracellular | 3.1.3.25 | BafPKo_0537 | -